iSMUL-20150609-smul33 (euba/BacArena): pyridoxal 5'-phosphate biosynthesis I
Organism: an organism or community that the file does not name
4 reactions and 2 genes.

reaction | equation | compartment | EC | gene rule | PMID
111262RXN: 4-hydroxythreonine-4-phosphate dehydrogenase None | 4-phospho-hydroxy-L-threonine + NAD+ -> NADH + (2S)-2-amino-3-oxo-4-phosphonooxybutanoate + H+ | cytosol | - | SMUL_1636 | -
RXN8447: RXN-8447 None | H+ + (2S)-2-amino-3-oxo-4-phosphonooxybutanoate -> 3-amino-1-hydroxyacetone 1-phosphate + CO2 | cytosol | - | - | -
PDXJRXN: pyridoxine 5'-phosphate synthase EC-2.6.99.2 | 3-amino-1-hydroxyacetone 1-phosphate + 1-deoxy-D-xylulose 5-phosphate -> 2 H2O + H+ + pyridoxine 5'-phosphate + phosphate | cytosol | - | SMUL_1637 | -
PDX5PO: pyridoxal 5'-phosphate synthase EC-1.4.3.5 | oxygen + pyridoxine 5'-phosphate -> hydrogen peroxide + pyridoxal 5'-phosphate | cytosol | - | - | -

Genes: SMUL_1636, SMUL_1637